AGORA 1.03 Clostridium viride DSM 6836: Pyrimidine synthesis
Organism: Clostridium viride DSM 6836
14 reactions and 23 genes.

reaction | equation | compartment | EC | gene rule | PMID
Carbamoyl-Phosphate Synthase (Glutamine-Hydrolysing) | 2 ATP + L-glutamine + H2O + Bicarbonate -> 2 ADP + Carbamoyl phosphate + L-glutamate(1-) + 2 H+ + phosphate | cytosol | 6.3.5.5 | g.240353.CDS.1991 and (g.240353.CDS.1149 or g.240353.CDS.1035 or g.240353.CDS.1148) | -
aspartate carbamoyltransferase | L-aspartate(1-) + Carbamoyl phosphate -> N-Carbamoyl-L-aspartate + H+ + phosphate | cytosol | 2.1.3.2 | g.240353.CDS.1617 or g.240353.CDS.1883 | -
Dihydroorotase | (S)-dihydroorotate + H2O <-> N-Carbamoyl-L-aspartate + H+ | cytosol | 3.5.2.3 | g.240353.CDS.1867 | -
CTP Synthase (Glutamine) | ATP + L-glutamine + H2O + UTP -> ADP + CTP + L-glutamate(1-) + 2 H+ + phosphate | cytosol | 6.3.4.2 | g.240353.CDS.2246 | -
dihydoorotic acid dehydrogenase (quinone8) | (S)-dihydroorotate + Ubiquinone-8 -> Orotate + Ubiquinol-8 | cytosol | - | g.240353.CDS.1025 and g.240353.CDS.1758 | -
Orotidine-5-phosphate pyrophosphate phosphoribosyltransferase | Orotate + 5-Phospho-alpha-D-ribose 1-diphosphate -> Orotidine 5-phosphate + Diphosphate | cytosol | - | g.240353.CDS.1489 or g.240353.CDS.1122 | -
Orotidine-5-Phosphate Decarboxylase | H+ + Orotidine 5-phosphate -> CO2 + UMP | cytosol | 4.1.1.23 | g.240353.CDS.1884 | -
dihydroorotic acid (menaquinone-8) | (S)-dihydroorotate + Menaquinone 8 -> Menaquinol 8 + Orotate | cytosol | - | g.240353.CDS.1025 and g.240353.CDS.1758 | -
thymidine kinase GTPThymidine | GTP + Thymidine -> dTMP + GDP + H+ | cytosol | - | - | -
Uridine Kinase (ATP:Uridine) | ATP + Uridine -> ADP + H+ + UMP | cytosol | 2.7.1.213, 2.7.1.48 | g.240353.CDS.1786 | -
uridine kinase (GTP:Uridine) | GTP + Uridine -> GDP + H+ + UMP | cytosol | 2.7.1.48 | g.240353.CDS.1786 | -
Urik3 | ITP(3-) + Uridine -> H+ + IDP(3-) + UMP | cytosol | 2.7.1.48 | g.240353.CDS.1786 | -
uridine kinase (dTTP:Uridine) | dTTP + Uridine -> dTDP + H+ + UMP | cytosol | - | - | -
yUMP synthetase | alpha-D-Ribose 5-phosphate + uracil <-> H2O + Pseudouridine 5-phosphate | cytosol | - | (g.240353.CDS.362 and (g.240353.CDS.1690 or g.240353.CDS.1236)) or (unknown gene and g.240353.CDS.1908 and unknown gene and (g.240353.CDS.2171 or g.240353.CDS.1822 or g.240353.CDS.19) and g.240353.CDS.1852 and g.240353.CDS.852) | -